# Cardiolipin Biosynthesis CL(10:0/a-13:0/21:0/i-21:0) (SMP0179318)

Organism: Homo sapiens
Category: Metabolite Pathway / Metabolic

## Summary
Cardiolipin (CL) is an important component of the inner mitochondrial membrane where it constitutes about 20% of the total lipid composition. It is essential for the optimal function of numerous enzymes that are involved in mitochondrial energy metabolism (Wikipedia). Cardiolipin biosynthesis occurs mainly in the mitochondria, but there also exists an alternative synthesis route for CDP-diacylglycerol that takes place in the endoplasmic reticulum. This second route may supplement this pathway. All membrane-localized enzymes are coloured dark green in the image. First, dihydroxyacetone phosphate (or glycerone phosphate) from glycolysis is used by the cytosolic enzyme glycerol-3-phosphate dehydrogenase [NAD(+)] to synthesize sn-glycerol 3-phosphate. Second, the mitochondrial outer membrane enzyme glycerol-3-phosphate acyltransferase esterifies an acyl-group to the sn-1 position of sn-glycerol 3-phosphate to form 1-acyl-sn-glycerol 3-phosphate (lysophosphatidic acid or LPA). Third, the enzyme 1-acyl-sn-glycerol-3-phosphate acyltransferase converts LPA into phosphatidic acid (PA or 1,2-diacyl-sn-glycerol 3-phosphate) by esterifying an acyl-group to the sn-2 position of the glycerol backbone. PA is then transferred to the inner mitochondrial membrane to continue cardiolipin synthesis. Fourth, magnesium-dependent phosphatidate cytidylyltransferase catalyzes the conversion of PA into CDP-diacylglycerol. Fifth, CDP-diacylglycerol--glycerol-3-phosphate 3-phosphatidyltransferase synthesizes phosphatidylglycerophosphate (PGP). Sixth, phosphatidylglycerophosphatase and protein-tyrosine phosphatase dephosphorylates PGP to form phosphatidylglycerol (PG). Last, cardiolipin synthase catalyzes the synthesis of cardiolipin by transferring a phosphatidyl group from a second CDP-diacylglycerol to PG. It requires a divalent metal cation cofactor.

## References
PMID 16678169, PMID 21173190, PMID 22409430, PMID 18238778, PMID 16460752, PMID 24549054, PMID 7772607, PMID 14702039, PMID 17974005